Exchange/demand reaction in an organism or community that the file does not name
Subsystem of BC03_78 (blhansen/GEM_method_review), a genome-scale metabolic model of an organism or community that the file does not name. It holds 55 reactions.
The model file names no subsystems; reactions are grouped by the subsystem or pathway that their identifiers have in BiGG, VMH, KEGG or MetaCyc, so a group may be only a fragment of its pathway.

Boundary reactions, extracellular space, both ways: acetate; acetoacetate; 2-oxoglutarate(2-); L-alanine; L-argininium(1+); L-asparagine; L-aspartate(1-); choline; citrate(3-); carbon dioxide; L-cysteine; cytidine; 2'-deoxyguanosine; 2'-deoxyuridine; formate; D-fructose; D-glucosamine; L-glutamine; L-glutamate(1-); glycine; glycerol; glutathionate(1-); proton; water; hydrogen peroxide; hyaluronic acid; hydrogencarbonate; palmitate; hypoxanthine; myo-inositol; (S)-lactate; D-mannose; ammonium; dioxygen; oleate; ornithine; oxalate(2-); hydrogenphosphate; L-proline; pyruvate; D-ribose; L-serine; sulfate; succinate(2-); thiamine(1+); thymine; uracil; uridine; hydrogensulfite; dodecanoate; lithocholate; cyanate; Gly-Pro; (S)-malate(2-); sn-glycerol 3-phosphate(2-).